EMBL GEMs Citrobacter freundii CFNIH1: genome-scale metabolic model of Citrobacter freundii CFNIH1
Built automatically with CarveMe from the RefSeq genome (Machado et al. 2018, PMID 30192979).

The model has 2712 reactions, 1683 metabolites and 1549 genes. Metabolites by compartment: cytosol 944, periplasm 418, extracellular space 321.
The model file names no subsystems; reactions are grouped by the subsystem or pathway that their identifiers have in BiGG, VMH, KEGG or MetaCyc, so a group may be only a fragment of its pathway.

Subsystems (reactions, genes):
- Exchange and demand reactions: 318, 0
- Transport, Inner Membrane: 306, 268
- Transport, Outer Membrane Porin: 266, 17
- Glycerophospholipid metabolism: 223, 25
- Cofactor and Prosthetic Group Biosynthesis: 186, 193
- Alternate Carbon Metabolism: 173, 196
- Nucleotide Salvage Pathway: 135, 91
- Cell Envelope Biosynthesis: 135, 58
- Transport: 116, 195
- Inorganic Ion Transport and Metabolism: 73, 77
- Transport, extracellular: 67, 62
- Membrane Lipid Metabolism: 64, 38
- Oxidative Phosphorylation: 62, 101
- Lipopolysaccharide Biosynthesis / Recycling: 61, 53
- Transport, Outer Membrane: 42, 30
- Murein Recycling: 35, 34
- Arginine and proline metabolism: 35, 38
- Purine and Pyrimidine Biosynthesis: 25, 26
- Glycolysis / Gluconeogenesis: 25, 43
- Tyrosine, Tryptophan, and Phenylalanine Metabolism: 24, 27
- Methionine Metabolism: 17, 18
- Valine, leucine, and isoleucine metabolism: 16, 21
- Citric Acid Cycle: 16, 32
- Reactions with no subsystem: 15, 13
- Histidine metabolism: 15, 15
- Threonine and Lysine Metabolism: 15, 23
- Pyruvate metabolism: 14, 23
- Cysteine Metabolism: 14, 32
- Nitrogen metabolism: 13, 18
- Glycine and Serine Metabolism: 13, 18
- Pentose phosphate pathway: 12, 14
- Murein Biosynthesis: 12, 13
- Folate Metabolism: 10, 11
- Alanine and Aspartate Metabolism: 9, 19
- 4 hydroxyphenylacetate catabolism: 8, 8
- Anaplerotic Reactions: 8, 11
- Lysine metabolism: 6, 6
- Aromatic Compounds Degradation, B Ketoadipate pathway: 5, 2
- Methylglyoxal Metabolism: 5, 11
- Putative Transporters: 5, 5
- Glutamate metabolism: 5, 9
- Sulfur metabolism: 4, 5
- Aromatic Compound degradation: 4, 1
- Glyoxylate Metabolism: 4, 5
- NAD Metabolism: 4, 3
- Aromatic Acid Breakdown: 3, 9
- Tyrosine metabolism: 3, 3
- Glycerolipid metabolism: 3, 4
- ATP-driven transport: 3, 13
- Fatty Acid Metabolism: 3, 4
- Fructose and mannose metabolism: 3, 5
- Energy Metabolism: 3, 9
- Central Metabolism: 3, 4
- Glycine, serine, alanine, and threonine metabolism: 3, 3
- Fatty Acid Degradation: 2, 3
- TCA cycle: 2, 1
- 1 2 Propanediol Catabolism: 2, 3
- Glycine, serine and threonine metabolism: 2, 0
- Butanoate metabolism: 2, 3
- Nucleotide Metabolism: 2, 2
- Secondary transporters: 2, 3
- Phosphate and sulfur: 2, 2
- Glyoxylate and dicarboxylate metabolism: 2, 3
- Starch and sucrose metabolism: 2, 2
- Biomass and maintenance functions: 2, 4
- Amino Acid Metabolism: 2, 2
- Respiration: 2, 1
- Benzoate degradation: 1, 1
- Urea cycle and metabolism of amino groups: 1, 2
- Vitamins and Cofactor Biosynthesis: 1, 1
- Redox Metabolism: 1, 1
- Purine metabolism: 1, 1
- beta-Alanine metabolism: 1, 0
- Urea cycle/amino group metabolism: 1, 1
- ARG transport: 1, 1
- Alternate Carbon and Nitrogen source, Amines and Polyamines Metabolism: 1, 0
- Cellulose Metabolism: 1, 0
- Other Amino Acid Metabolism: 1, 2
- Phenylacetyl-CoA pathway: 1, 0
- Methane metabolism: 1, 2
- Wood Ljungadhl Pathway: 1, 1
- Iron uptake and metabolism: 1, 3
- Membrane bioenergetics: 1, 1
- Glycolysis: 1, 0
- Glutathione metabolism: 1, 1
- Polyprenyl Metabolism: 1, 1
- Inositol phosphate metabolism: 1, 0
- Oxidoreduction of electron transfer metabolites: 1, 13
- Other: 1, 0
- Nitrite metabolism: 1, 1
- ORN transport: 1, 4
- Carbohydrates and related molecules: 1, 1
- Phenylalanine metabolism: 1, 5
- Vitamin B6 metabolism: 1, 1
- Raffinose Metabolism: 1, 1
- Alternate Carbon source: 1, 1
- Pentose and glucuronate interconversions: 1, 2
- PEP-dependent transporter: 1, 5
- SUCC transport: 1, 1
- FUM transport: 1, 3
- Cofactor and Prosthetic Group Metabolism: 1, 5
- Thiamine metabolism: 1, 0
- Tryptophan metabolism: 1, 3
- UREA CYCLE: 1, 3
- Transport, ABC system: 1, 5
- Aromatic Compounds Degradation, Toluene Pathway: 1, 0

Biomass reaction Biomass reaction: 0.000215957 10-Formyltetrahydrofolate + 0.497466 L-Alanine + 0.000215957 S-Adenosyl-L-methionine + 0.286451 L-Arginine + 0.233442 L-Asparagine + 0.233442 L-Aspartate + 52.4155 ATP + 0.00504062 Calcium + 0.00504062 Chloride + 0.000557809 Coenzyme A + 9.68419e-05 Co2+ + 0.129292 CTP + 0.000686609 Cu2+ + 0.0886878 L-Cysteine + 0.0253397 DATP + 0.0261638 DCTP + 0.0261638 DGTP + 0.0253397 DTTP + 0.000215957 Flavin adenine dinucleotide oxidized + 0.00650293 Fe2+ + 0.00756142 Fe3+ + 0.254849 L-Glutamine + 0.254849 L-Glutamate + 0.59329 Glycine + 0.208303 GTP + 47.0666 H2O + 0.0917461 L-Histidine + 0.281354 L-Isoleucine + 0.189029 Potassium + 0.436303 L-Leucine + 0.332324 L-Lysine + 0.148832 L-Methionine + 0.00840103 Magnesium + 0.000215957 5,10-Methylenetetrahydrofolate + 0.000669178 Mn2+ + 9.68419e-05 Menaquinol 8 + 0.00177318 Nicotinamide adenine dinucleotide + 0.000432883 Nicotinamide adenine dinucleotide phosphate + 0.179414 L-Phenylalanine + 0.214074 L-Proline + 0.000215957 Pyridoxal 5'-phosphate + 0.000215957 Riboflavin + 0.208977 L-Serine + 0.004201 Sulfate + 0.000215957 5,6,7,8-Tetrahydrofolate + 0.000215957 Thiamine diphosphate + 0.245675 L-Threonine + 0.0550478 L-Tryptophan + 0.133541 L-Tyrosine + 0.0968419 Undecaprenyl-diphospho-N-acetylmuramoyl-(N-acetylglucosamine)-L-ala-D-glu-meso-2,6-diaminopimeloyl-D-ala-D-ala + 0.139553 UTP + 0.409798 L-Valine + 0.000330231 Zinc => 52.2462 ADP + 52.2462 H+ + 52.242 Phosphate + 0.749462 Diphosphate